One subsystem of gapfilled_cpd00056_c0 (C-CoMP-STC/GEM-mit1002), a genome-scale metabolic model of an organism or community that the file does not name: 17 reactions and 18 genes.
The model file names no subsystems; reactions are grouped by the subsystem or pathway that their identifiers have in BiGG, VMH, KEGG or MetaCyc, so a group may be only a fragment of its pathway.

reaction | equation | compartment | EC | gene rule | PMID
5,6,7,8-tetrahydrobiopterin:NAD+ oxidoreductase | NADH + H+ + Dihydrobiopterin <-> NAD + Tetrahydrobiopterin | cytosol | 1.5.1.34, 1.6.99.7 | 826 | -
5,6,7,8-tetrahydrobiopterin:NADP+ oxidoreductase | NADPH + H+ + Dihydrobiopterin <-> NADP + Tetrahydrobiopterin | cytosol | 1.5.1.34 | 826 | -
chorismate:L-glutamine aminotransferase | L-Glutamine + Chorismate <-> L-Glutamate + ADC | cytosol | 2.6.1.85 | 1929 or 423 | -
7,8-dihydropteroate:L-glutamate ligase (ADP-forming) | ATP + L-Glutamate + Dihydropteroate -> ADP + Phosphate + H+ + Dihydrofolate | cytosol | 6.3.2.12, 6.3.2.17 | 2442 and 2442 | -
Tetrahydrofolate:L-glutamate gamma-ligase (ADP-forming) | ATP + L-Glutamate + Tetrahydrofolate -> ADP + Phosphate + H+ + THF-L-glutamate | cytosol | 6.3.2.17 | 2442 | -
4-amino-4-deoxychorismate pyruvate-lyase | ADC -> Pyruvate + H+ + ABEE | cytosol | 4.1.3.38 | 1667 | -
2-amino-4-hydroxy-6-hydroxymethyl-7,8-dihydropteridine-diphosphate:4-aminobenzoate 2-amino-4-hydroxydihydropteridine-6-methenyltransferase | ABEE + 2-Amino-4-hydroxy-6-hydroxymethyl-7-8-dihydropteridinediphosphate -> PPi + H+ + Dihydropteroate | cytosol | 2.5.1.15 | 3572 or 721 or 1789 | -
2-amino-4-hydroxy-6-hydroxymethyl-7,8-dihydropteridine:4-aminobenzoate 2-amino-4-hydroxydihydropteridine-6-methenyltransferase | ABEE + 6-hydroxymethyl dihydropterin <-> H2O + Dihydropteroate | cytosol | 2.5.1.15 | 3572 or 721 or 1789 | -
GTP 8,9-hydrolase | H2O + GTP -> Formamidopyrimidine nucleoside triphosphate | cytosol | 3.5.4.16 | 3740 or 3636 | -
formamidopyrimidine nucleoside triphosphate amidohydrolase | H2O + Formamidopyrimidine nucleoside triphosphate <-> Formate + H+ + 2,5-Diaminopyrimidine nucleoside triphosphate | cytosol | 3.5.4.16 | 3740 or 3636 | -
2,5-Diaminopyrimidine nucleoside triphosphate mutase | 2,5-Diaminopyrimidine nucleoside triphosphate <-> 2,5-Diamino-6-(5'-triphosphoryl-3',4'-trihydroxy-2'-oxopentyl)- amino-4-oxopyrimidine | cytosol | 3.5.4.16 | 3740 or 3636 | -
2-Amino-4-hydroxy-6-(erythro-1,2,3-trihydroxypropyl) dihydropteridine triphosphate hydrolase | 2,5-Diamino-6-(5'-triphosphoryl-3',4'-trihydroxy-2'-oxopentyl)- amino-4-oxopyrimidine -> H2O + 7,8-Dihydroneopterin 3'-triphosphate | cytosol | 3.5.4.16 | 3740 or 1893 or 3636 | -
Dihydroneopterin triphosphate pyrophosphatase | H2O + 7,8-Dihydroneopterin 3'-triphosphate -> PPi + 2 H+ + Dihydroneopterin phosphate | cytosol | 3.6.1.-, 3.6.1.67 | 1290 | -
2-Amino-4-hydroxy-6-(erythro-1,2,3-trihydroxypropyl) dihydropteridine triphosphate phosphohydrolase (alkaline optimum) | 3 H2O + 7,8-Dihydroneopterin 3'-triphosphate -> 3 Phosphate + 3 H+ + Dihydroneopterin | cytosol | 3.1.3.1 | 2338 or 2948 or 2731 or 3489 | -
2-amino-4-hydroxy-6-(D-erythro-1,2,3-trihydroxypropyl)-7,8-dihydropteridine glycolaldehyde-lyase | Dihydroneopterin <-> Glycolaldehyde + 6-hydroxymethyl dihydropterin | cytosol | 4.1.2.25 | 720 | -
ATP:2-amino-4-hydroxy-6-hydroxymethyl-7,8-dihydropteridine 6'-pyrophosphotransferase | ATP + 6-hydroxymethyl dihydropterin -> AMP + H+ + 2-Amino-4-hydroxy-6-hydroxymethyl-7-8-dihydropteridinediphosphate | cytosol | 2.7.6.3 | 3572 or 721 | -
7-aminomethyl-7-carbaguanine:NADP+ oxidoreductase | 2 NADP + Base Q <-> 2 NADPH + 3 H+ + 7-Cyano-7-deazaguanine | cytosol | 1.7.1.13 | 963 | -

Genes: 3572, 721, 1789, 720, 1290, 3740, 1893, 3636, 2338, 2948, 2731, 3489, 826, 1667, 1929, 423, 2442, 963

Subsystem: Folate biosynthesis